One subsystem of CL_bin_12_pep (JianfengLiu1/Biohydrogen_GEMs_iMeta), a genome-scale metabolic model of an organism or community that the file does not name: 6 reactions and 4 genes.
The model file names no subsystems; reactions are grouped by the subsystem or pathway that their identifiers have in BiGG, VMH, KEGG or MetaCyc, so a group may be only a fragment of its pathway.

1. Folate reductase, EC 1.5.1.3
   Folate + NADPH + H+ => 7,8-Dihydrofolate + NADP+  (cytosol)
   Genes: CL_bin_12_GM000627

2. Formate-tetrahydrofolate ligase, EC 6.3.4.3
   ATP + Formate + 5,6,7,8-Tetrahydrofolate => 10-Formyltetrahydrofolate + ADP + Phosphate  (cytosol)
   Genes: CL_bin_12_GM000554

3. Methenyltetrahydrofolate cyclohydrolase, EC 1.5.1.15, 3.5.4.9
   H2O + 5,10-Methenyltetrahydrofolate <=> 10-Formyltetrahydrofolate + H+  (cytosol)
   Genes: CL_bin_12_GM000554 or CL_bin_12_GM001394

4. Methylenetetrahydrofolate dehydrogenase (NADP), EC 1.5.1.5
   5,10-Methylenetetrahydrofolate + NADP+ <=> 5,10-Methenyltetrahydrofolate + NADPH  (cytosol)
   Genes: CL_bin_12_GM001394

5. Methylenetetrahydrofolate dehydrogenase  NAD, EC 1.5.1.15
   5,10-Methylenetetrahydrofolate + NAD+ => 5,10-Methenyltetrahydrofolate + NADH  (cytosol)
   Genes: CL_bin_12_GM001300

6. Glycolaldehyde dehydrogenase, EC 1.2.1.21
   Glycolaldehyde + H2O + NAD+ => Glycolate + 2 H+ + NADH  (cytosol)

Subsystem: Folate Metabolism